thiazole biosynthesis I (facultative anaerobic bacteria) in an organism or community that the file does not name
Subsystem of Generated by homology with MetaCyc database (JunGeng/Microbiota-D3), a genome-scale metabolic model of an organism or community that the file does not name. It holds 4 reactions and 6 genes.

1. cysteine desulfurase;L-cysteine:[protein cysteine] sulfurtransferase
   L-cysteine + -Cys- => L-alanine + C15812  (system)
   Genes: WP_012739396.1 or WP_041689112.1
   Rhea 17458; KEGG R07460

2. 1-deoxy-D-xylulose-5-phosphate synthase;1-deoxy-D-xylulose 5-phosphate synthase;1-deoxyxylulose-5-phosphate synthase, EC 2.2.1.7
   D-glyceraldehyde 3-phosphate + H+ + pyruvate => CO2 + 1-deoxy-D-xylulose 5-phosphate  (system)
   Genes: WP_012738785.1 or WP_012739319.1
   Rhea 12606; KEGG R05636

3. thiazole synthase;1-deoxy-D-xylulose 5-phosphate:thiol sulfurtransferase, EC 2.8.1.10
   2-iminoacetate + 1-deoxy-D-xylulose 5-phosphate + C-terminal Gly-NH-CH(2)-C(O)SH residue => 2-[(2R,5Z)-2-carboxy-4-methylthiazol-5(2H)-ylidene]ethyl phosphate + C-terminal Gly-Gly residue + 2 H2O  (system)
   Genes: WP_012738727.1
   Evidence: PMID 14567704
   Rhea 26300; KEGG R10247

4. 2-iminoacetate synthase, EC 4.1.99.19
   NADPH + S-Adenosyl-L-methionine + L-tyrosine => 5'-deoxyadenosine + 4-methylphenol + 2-iminoacetate + L-methionine + NADP+ + H+  (system)
   Genes: WP_012738728.1
   Evidence: PMID 17403671
   Rhea 26364; KEGG R10246